One subsystem of Generic genome-scale metabolic model of Homo sapiens (QuantitativeBiology/ai-hackathon-humangem), a genome-scale metabolic model of Homo sapiens: 26 reactions and 8 genes.

- H+ + NADPH + O2 + vitamin D3 => calcidiol + H2O + NADP+ in the mitochondria. calciol,NADPH-hemoprotein reductase:oxygen oxidoreductase (25-hydroxylating) (EC 1.14.13.-), encoded by CYP2E1 or CYP27A1. PMID 7937829. Rhea 32903; KEGG R03611; MetaNetX MNXR148264.
- calcidiol + H+ + NADPH + O2 => 23s,25-dihydroxyvitamin D3 + H2O + NADP+ in the mitochondria. cytochrome P450 (23s,25-dihydroxyvitamin D3) (EC 1.14.15.16), encoded by CYP24A1. PMID 11012668, 8679605, 24893882. MetaNetX MNXR206510.
- 23s,25-dihydroxyvitamin D3 + H+ + NADPH + O2 => 23S,25,26-trihydroxyvitamin D3 + H2O + NADP+ in the mitochondria. cytochrome P450 (23s,25-dihydroxyvitamin D3) (EC 1.14.15.16), encoded by CYP24A1. PMID 11012668, 8679605, 24893882. MetaNetX MNXR205343.
- 23S,25,26-trihydroxyvitamin D3 + H+ + NADPH + O2 => 25-hydroxyvitamin D3-26,23-lactol + 2 H2O + NADP+ in the mitochondria. cytochrome P450 (23S,25,26-trihydroxyvitamin D3) (EC 1.14.15.16), encoded by CYP24A1. PMID 11012668, 8679605, 24893882. MetaNetX MNXR103508.
- 25-hydroxyvitamin D3-26,23-lactol + H+ + NADPH + O2 => 25-hydroxyvitamin D3-26,23-lactone + 2 H2O + NADP+ in the mitochondria. cytochrome P450 (25-hydroxyvitamin D3-26,23-lactol) (EC 1.14.15.16), encoded by CYP24A1. PMID 11012668, 8679605, 24893882. MetaNetX MNXR103509.
- calcidiol + H+ + NADPH + O2 => (24R)-24,25-dihydroxycalciol + H2O + NADP+ in the mitochondria. cytochrome P450 (calcidiol) (EC 1.14.15.16), encoded by CYP24A1. PMID 12466393, 12485911. MetaNetX MNXR131048.
- (24R)-24,25-dihydroxycalciol + H+ + NADH + O2 => calcitetrol + H2O + NAD+ in the mitochondria. cytochrome P450 ((24R)-24,25-dihydroxycalciol) (EC 1.14.15.16), encoded by CYP24A1. MetaNetX MNXR205344.
- calcitetrol + H+ + NADPH + O2 => 24-oxo-1alpha,25-dihydroxyvitamin D3 + 2 H2O + NADP+ in the mitochondria. cytochrome P450 (calcitetrol) (EC 1.14.15.16), encoded by CYP24A1. PMID 11012668, 8679605, 24893882. MetaNetX MNXR205345.
- 24-oxo-1alpha,25-dihydroxyvitamin D3 + H+ + NADPH + O2 => 24-oxo-1alpha,23,25-trihydroxyvitamin D3 + H2O + NADP+ in the mitochondria. cytochrome P450 (24-oxo-1alpha,25-dihydroxyvitamin D3) (EC 1.14.15.16), encoded by CYP24A1. PMID 11012668, 8679605, 24893882. MetaNetX MNXR103763.
- (24R)-24,25-dihydroxycalciol + H+ + NADH + O2 => 23S,25,26-trihydroxyvitamin D3 + H2O + NAD+ in the mitochondria. cytochrome P450 ((24R)-24,25-dihydroxycalciol) (EC 3.4.24.16), encoded by CYP24A1. PMID 11012668. MetaNetX MNXR103507.
- (24R)-24,25-dihydroxycalciol + H+ + NADPH + O2 => calcitetrol + H2O + NADP+ in the mitochondria. (24R)-24,25-dihydroxycalciol hydroxylation, no gene assigned. MetaNetX MNXR94715.
- calcidiol + H+ + NADPH + O2 => calcitriol + H2O + NADP+ in the mitochondria. calcidiol,adrenodoxin:oxygen oxidoreductase (1-hydroxylating) (EC 1.14.15.18), encoded by LRP2 and CUBN and CYP27B1 and GC. Rhea 20573; KEGG R03610; MetaNetX MNXR151398.
- NADPH + O2 + 24,25,26,27-Tetranor-23-Oxo-Hydroxyvitamin D3 => calcitroic acid + H2O + NADP+ in the cytosol. acetyl-CoA C-acyltransferase (24,25,26,27-Tetranor-23-Oxo-Hydroxyvitamin D3) (EC 2.3.1.16), no gene assigned. PMID 11012668. MetaNetX MNXR103805.
- NADPH + O2 + 24,25,26,27-Tetranor-23-Oxo-Hydroxyvitamin D3 => calcitroic acid + H2O + NADP+ in the mitochondria. cytochrome P450 (24,25,26,27-Tetranor-23-Oxo-Hydroxyvitamin D3) (EC 1.14.15.16), encoded by CYP24A1. PMID 11012668. MetaNetX MNXR103805.
- H+ + NADPH + O2 + vitamin D2 => 25-hydroxyvitamin D2 + H2O + NADP+ in the mitochondria. cytochrome P450 (vitamin D2) (EC 1.14.15.15), encoded by CYP27A1. MetaNetX MNXR105200.
- 25-hydroxyvitamin D2 + H+ + NADPH + O2 => 24R,25-dihyoxyvitamin D2 + H2O + NADP+ in the mitochondria. cytochrome P450 (25-hydroxyvitamin D2) (EC 1.14.15.16), encoded by CYP24A1.
- 24R,25-dihyoxyvitamin D2 + H+ + NADPH + O2 => 1-alpha,24R,25-trihydroxyvitamin D2 + H2O + NADP+ in the mitochondria. 24R,25-dihyoxyvitamin D2 hydroxylation, no gene assigned.
- 25-hydroxyvitamin D2 + H+ + NADPH + O2 => 1-alpha,25-dihydroxyvitamin D2 + H2O + NADP+ in the mitochondria. 25-hydroxyvitamin D2 hydroxylation (EC 1.14.15.18), encoded by LRP2 and CUBN and CYP27B1 and GC. MetaNetX MNXR94740.
- 1-alpha,25-dihydroxyvitamin D2 + H+ + NADPH + O2 => 1-alpha,24R,25-trihydroxyvitamin D2 + H2O + NADP+ in the mitochondria. 1-alpha,25-dihydroxyvitamin D2 hydroxylation, no gene assigned. MetaNetX MNXR94716.
- lumisterol 3 <=> previtamin D3 in the cytosol. lumisterol 3 to previtamin D3 conversion, no gene assigned. MetaNetX MNXR101241.
- previtamin D3 <=> provitamin D3 in the cytosol. previtamin D3 to provitamin D3 conversion, no gene assigned. MetaNetX MNXR103353.
- provitamin D3 => vitamin D3 in the cytosol. provitamin D3 to vitamin D3 conversion, no gene assigned. Rhea 36411; KEGG R03311; MetaNetX MNXR125322.
- H+ + NADPH + O2 + vitamin D3 => calcidiol + H2O + NADP+ in the cytosol. calciol,NADPH-hemoprotein reductase:oxygen oxidoreductase (25-hydroxylating) (EC 1.14.14.24), encoded by CYP2R1. PMID 15465040, 7937829. Rhea 32903; KEGG R03611; MetaNetX MNXR148264.
- calcidiol + H+ + NADPH + O2 => calcitriol + H2O + NADP+ in the cytosol. calcidiol,adrenodoxin:oxygen oxidoreductase (1-hydroxylating) (EC 1.14.15.18), encoded by LRP2 and CUBN and CYP27B1 and GC. PMID 11856765, 12855575. Rhea 20573; KEGG R03610; MetaNetX MNXR151398.
- previtamin D3 <=> vitamin D3 in the cytosol. previtamin D3 to vitamin D3 conversion, no gene assigned. Rhea 65988; MetaNetX MNXR105197.
- previtamin D3 <=> tachysterol 3 in the cytosol. previtamin D3 to tachysterol 3 conversion, no gene assigned. MetaNetX MNXR104953.

Subsystem: Vitamin D metabolism